AGORA2 Lactobacillus ruminis DSM 20403 NBRC 102161: Phenylalanine metabolism
Organism: Lactobacillus ruminis DSM 20403 NBRC 102161
9 reactions and 8 genes.
Reactions are grouped by the subsystem they have in other AGORA2 strains.

reaction | equation | compartment | EC | gene rule | PMID
3-deoxy-D-arabino-heptulosonate 7-phosphate synthetase | D-Erythrose 4-phosphate + H2O + Phosphoenolpyruvate -> 2-Dehydro-3-deoxy-D-arabino-heptonate 7-phosphate + phosphate | cytoplasm | 4.1.2.15 | unknown gene and LRU01S_RS06760 and unknown gene | -
3-dehydroquinate synthase | 2-Dehydro-3-deoxy-D-arabino-heptonate 7-phosphate -> 3-Dehydroquinate + phosphate | cytoplasm | 4.2.3.4 | LRU01S_RS06755 | -
3-dehydroquinate dehydratase, irreversible | 3-Dehydroquinate -> 3-Dehydroshikimate + H2O | cytoplasm | 4.2.1.10 | LRU01S_RS05555 | -
shikimate dehydrogenase | 3-Dehydroshikimate + H+ + NADPH <-> NADP+ + Shikimate | cytoplasm | 1.1.1.25 | LRU01S_RS05560 | -
shikimate kinase | ATP + Shikimate -> ADP + H+ + Shikimate 5-phosphate | cytoplasm | 2.7.1.71 | LRU01S_RS05465 | -
3-phosphoshikimate 1-carboxyvinyltransferase | Phosphoenolpyruvate + Shikimate 5-phosphate <-> 5-O-(1-Carboxyvinyl)-3-phosphoshikimate + phosphate | cytoplasm | 2.5.1.19 | LRU01S_RS05475 | -
chorismate synthase | 5-O-(1-Carboxyvinyl)-3-phosphoshikimate -> chorismate + phosphate | cytoplasm | 4.2.3.5 | LRU01S_RS05485 | -
L-arogenate:2-oxoglutarate aminotransferase | L-Arogenate + Oxaloacetate <-> L-aspartate + Prephenate | cytoplasm | 2.6.1.57 | LRU01S_RS08335 | -
Phenylalanine Transaminase | 2-Oxoglutarate + L-phenylalanine <-> L-glutamate + keto-phenylpyruvate | cytoplasm | 2.6.1.1, 2.6.1.42, 2.6.1.5, 2.6.1.57, 2.6.1.58, 2.6.1.9 | LRU01S_RS08335 and LRU01S_RS08335 | -

Genes: LRU01S_RS05485, LRU01S_RS06760, LRU01S_RS06755, LRU01S_RS05555, LRU01S_RS08335, LRU01S_RS05475, LRU01S_RS05560, LRU01S_RS05465